Beta-alanine metabolism in Staphylococcus aureus subsp aureus VRS1
Subsystem of AGORA2 Staphylococcus aureus subsp aureus VRS1, a genome-scale metabolic model of Staphylococcus aureus subsp aureus VRS1, version 2.01. It holds 4 reactions and 3 genes.

1. Aminobutyraldehyde Dehydrogenase (ABUTD), EC 1.2.1.-, 1.2.1.19, 1.2.1.3
   4-Aminobutanal + H2O + NAD+ → 4-Aminobutanoate + 2 H+ + NADH  (cytosol)
   Genes: MQA_RS14750 or MQA_RS15605

2. 4-Aminobutyraldehyde:nad[c]+ oxidoreductase (ABUTR), EC 1.2.1.3
   4-Aminobutanal + H2O + NADP+ ⇌ 4-Aminobutanoate + 2 H+ + NADPH  (cytosol)
   Genes: MQA_RS15605 or MQA_RS14750

3. Aspartate 1-Decarboxylase (ASP1DC), EC 4.1.1.11, 4.1.1.15
   L-aspartate + H+ → beta-alanine + CO2  (cytosol)
   Genes: 1116214.3.2465.peg

4. Beta-Aminopropion Aldehyde:NAD+ Oxidoreductase (BAMPPALDOX)
   beta-Aminopropion aldehyde + H2O + NAD+ → beta-alanine + 2 H+ + NADH  (cytosol)
   Genes: MQA_RS15605 or MQA_RS14750

Genes: MQA_RS14750, MQA_RS15605, 1116214.3.2465.peg